One subsystem of Megasphaera genomosp type 2 (ModelSEED/AGORA2_models), a genome-scale metabolic model of an organism or community that the file does not name: 92 reactions and 9 genes.
The model file names no subsystems; reactions are grouped by the subsystem or pathway that their identifiers have in BiGG, VMH, KEGG or MetaCyc, so a group may be only a fragment of its pathway.

1. 14-methyl-hexa-decanoyl-ACP[acyl-carrier-protein] transferase, EC 2.3.1.180
   14-methyl-hexa-decanoyl-ACP + Coenzyme A <-> acyl carrier protein + fa12coa,Anteiso-C17:0 CoA Anteisoheptadecanoyl-CoA  (cytoplasm)
   Genes: CAL30_RS04000
   MetaNetX MNXR53361

2. 2-methylbutanoyl-CoA[acyl-carrier-protein] transferase, EC 2.3.1.180
   2-methylbutanoyl-CoA(4-) + acyl carrier protein <-> 2-methylbutanoyl-ACP,2-methylbutyryl-ACP + Coenzyme A  (cytoplasm)
   Genes: CAL30_RS04000
   MetaNetX MNXR53357

3. 12-methyl-tetra-decanoyl-ACP[acyl-carrier-protein] transferase, EC 2.3.1.180
   12-methyl-tetra-decanoyl-ACP + Coenzyme A <-> acyl carrier protein + fa4coa,Anteiso-C15:0 CoA Anteisopentadecanoyl-CoA  (cytoplasm)
   Genes: CAL30_RS04000
   MetaNetX MNXR53360

4. 2-methylpropionyl-CoA[acyl-carrier-protein] transferase, EC 2.3.1.180
   acyl carrier protein + isobutyryl-CoA(4-) <-> 2-methylpropionyl-ACP,isobutyryl-ACP + Coenzyme A  (cytoplasm)
   Genes: CAL30_RS04000
   MetaNetX MNXR53359

5. 14-methyl-pentadecanoyl-ACP[acyl-carrier-protein] transferase, EC 2.3.1.180
   14-methyl-pentadecanoyl-ACP + Coenzyme A <-> acyl carrier protein + fa6coa,Iso-C16:0 CoA Isohexadecanoyl-CoA  (cytoplasm)
   Genes: CAL30_RS04000
   MetaNetX MNXR53365

6. 15-methyl-hexa-decanoyl-ACP[acyl-carrier-protein] transferase, EC 2.3.1.180
   15-methyl-hexa-decanoyl-ACP + Coenzyme A <-> acyl carrier protein + fa11coa, Iso-C17:0 CoA Isoheptadecanoyl-CoA  (cytoplasm)
   Genes: CAL30_RS04000
   MetaNetX MNXR53363

7. 13-methyl-tetra-decanoyl-ACP[acyl-carrier-protein] transferase, EC 2.3.1.180
   13-methyl-tetra-decanoyl-ACP + Coenzyme A <-> acyl carrier protein + fa3coa,Iso-C15:0 CoA Isopentadecanoyl-CoA  (cytoplasm)
   Genes: CAL30_RS04000
   MetaNetX MNXR53362

8. 12-methyl-tridecanoyl-ACP[acyl-carrier-protein] transferase, EC 2.3.1.180
   12-methyl-tridecanoyl-ACP + Coenzyme A <-> acyl carrier protein + fa1coa,Iso-C14:0 CoA Isotetradecanoyl-CoA  (cytoplasm)
   Genes: CAL30_RS04000
   MetaNetX MNXR53364

9. 3-methylbutanoyl-CoA[acyl-carrier-protein] transferase, EC 2.3.1.180
   acyl carrier protein + Isovaleryl-CoA <-> 3-methylbutanoyl-ACP,isovaleryl-ACP + Coenzyme A  (cytoplasm)
   Genes: CAL30_RS04000
   MetaNetX MNXR53358

10. hexadecanoyl-ACP[acyl-carrier-protein] transferase, EC 2.3.1.180
   Coenzyme A + Palmitoyl-ACP (n-C16:0ACP) <-> acyl carrier protein + Palmitoyl-CoA (n-C16:0CoA)  (cytoplasm)
   Genes: CAL30_RS04000
   MetaNetX MNXR78083

11. stearyl-ACP[acyl-carrier-protein] transferase, EC 2.3.1.180
   Coenzyme A + Octadecanoyl-ACP (n-C18:0ACP) <-> acyl carrier protein + Stearoyl-CoA (n-C18:0CoA)  (cytoplasm)
   Genes: CAL30_RS04000
   MetaNetX MNXR53368

12. tetradecanoyl-ACP[acyl-carrier-protein] transferase, EC 2.3.1.180
   Coenzyme A + Myristoyl-ACP (n-C14:0ACP) <-> acyl carrier protein + Tetradecanoyl-CoA (n-C14:0CoA)  (cytoplasm)
   Genes: CAL30_RS04000
   MetaNetX MNXR53366

13. myristoyl-1-acylglycerol-3-phosphate O-acyltransferase, EC 2.3.1.51
   1-tetradecanoyl-sn-glycerol 3-phosphate + Tetradecanoyl-CoA (n-C14:0CoA) -> Coenzyme A + 1,2-ditetradecanoyl-sn-glycerol 3-phosphate  (cytoplasm)
   Genes: CAL30_RS03845
   MetaNetX MNXR94333

14. CDP-diacylglycerol synthetase (n-C14:0), EC 2.7.7.41
   CTP + proton + 1,2-ditetradecanoyl-sn-glycerol 3-phosphate -> CDP-1,2-ditetradecanoylglycerol + Diphosphate  (cytoplasm)
   Genes: CAL30_RS00075
   MetaNetX MNXR82152

15. Phosphatidylserine syntase (n-C14:0), EC 2.7.8.8
   CDP-1,2-ditetradecanoylglycerol + L-serine -> CMP + proton + phosphatidylserine (ditetradecanoyl, n-C14:0)  (cytoplasm)
   Genes: CAL30_RS03660
   MetaNetX MNXR69813

16. Phosphatidylserine decarboxylase (n-C14:0), EC 4.1.1.65
   proton + phosphatidylserine (ditetradecanoyl, n-C14:0) -> Carbon dioxide + phosphatidylethanolamine (ditetradecanoyl, n-C14:0)  (cytoplasm)
   Genes: CAL30_RS03655
   MetaNetX MNXR69802

17. stearoyl-1-acylglycerol-3-phosphate O-acyltransferase, EC 2.3.1.51
   1-octadecanoyl-sn-glycerol 3-phosphate + Stearoyl-CoA (n-C18:0CoA) -> Coenzyme A + 1,2-dioctadecanoyl-sn-glycerol 3-phosphate  (cytoplasm)
   Genes: CAL30_RS03845
   MetaNetX MNXR94334

18. cardiolipin hydrolase periplasm n C18 0
   proton + 1,2-dioctadecanoyl-sn-glycerol 3-phosphate + Phosphatidylglycerol (dioctadecanoyl, n-C18:0) -> cardiolipin (tetraoctadecanoyl, n-C18:0) + Water  (cytoplasm)
   MetaNetX MNXR82010

19. stearoyl-cardiolipin synthase, EC 2.7.8.-
   2 Phosphatidylglycerol (dioctadecanoyl, n-C18:0) <-> cardiolipin (tetraoctadecanoyl, n-C18:0) + Glycerol  (cytoplasm)
   MetaNetX MNXR80555

20. anteisoheptadecanoyl-cardiolipin synthase, EC 2.7.8.-
   2 Phosphatidylglycerol (14-methyl-hexadecanoyl, anteiso-C17) <-> cardiolipin (14-methyl-hexadecanoyl, anteiso-C17) + Glycerol  (cytoplasm)
   MetaNetX MNXR80557

21. isoheptadecanoyl-cardiolipin synthase, EC 2.7.8.-
   2 Phosphatidylglycerol (15-methyl-hexadecanoyl, iso-C17) <-> cardiolipin (15-methyl-hexadecanoyl, iso-C17) + Glycerol  (cytoplasm)
   MetaNetX MNXR80556

22. CDP-diacylglycerol synthetase (n-C18:0), EC 2.7.7.41
   CTP + proton + 1,2-dioctadecanoyl-sn-glycerol 3-phosphate -> CDP-1,2-dioctadecanoylglycerol + Diphosphate  (cytoplasm)
   Genes: CAL30_RS00075
   MetaNetX MNXR82154

23. Phosphatidylserine syntase (n-C18:0), EC 2.7.8.8
   CDP-1,2-dioctadecanoylglycerol + L-serine -> CMP + proton + phosphatidylserine (dioctadecanoyl, n-C18:0)  (cytoplasm)
   Genes: CAL30_RS03660
   MetaNetX MNXR69817

24. Phosphatidylserine decarboxylase (n-C18:0), EC 4.1.1.65
   proton + phosphatidylserine (dioctadecanoyl, n-C18:0) -> Carbon dioxide + phosphatidylethanolamine (dioctadecanoyl, n-C18:0)  (cytoplasm)
   Genes: CAL30_RS03655
   MetaNetX MNXR69806

25. palmitoyl-1-acylglycerol-3-phosphate O-acyltransferase, EC 2.3.1.51
   1-hexadecanoyl-sn-glycerol 3-phosphate + Palmitoyl-CoA (n-C16:0CoA) -> Coenzyme A + 1,2-dihexadecanoyl-sn-glycerol 3-phosphate  (cytoplasm)
   Genes: CAL30_RS03845
   MetaNetX MNXR94332

26. CDP-diacylglycerol synthetase (n-C16:0), EC 2.7.7.41
   CTP + proton + 1,2-dihexadecanoyl-sn-glycerol 3-phosphate -> CDP-1,2-dihexadecanoylglycerol + Diphosphate  (cytoplasm)
   Genes: CAL30_RS00075
   MetaNetX MNXR82153

27. Phosphatidylserine syntase (n-C16:0), EC 2.7.8.8
   CDP-1,2-dihexadecanoylglycerol + L-serine -> CMP + proton + phosphatidylserine (dihexadecanoyl, n-C16:0)  (cytoplasm)
   Genes: CAL30_RS03660
   MetaNetX MNXR69815

28. Phosphatidylserine decarboxylase (n-C16:0), EC 4.1.1.65
   proton + phosphatidylserine (dihexadecanoyl, n-C16:0) -> Carbon dioxide + phosphatidylethanolamine (dihexadecanoyl, n-C16:0)  (cytoplasm)
   Genes: CAL30_RS03655
   MetaNetX MNXR69804

29. isotetradecanoyl-1-acylglycerol-3-phosphate O-acyltransferase, EC 2.3.1.51
   1-isotetradecanoyl-sn-glycerol 3-phosphate (12-methyl-tridecanoyl, iso-C14) + fa1coa,Iso-C14:0 CoA Isotetradecanoyl-CoA -> Coenzyme A + proton + 1,2-diisotetradecanoyl-sn-glycerol 3-phosphate (12-methyl-tridecanoyl, iso-C14)  (cytoplasm)
   Genes: CAL30_RS03845
   MetaNetX MNXR28673

30. isotetradecanoyl-phosphatidate cytidylyltransferase, EC 2.7.7.41
   CTP + proton + 1,2-diisotetradecanoyl-sn-glycerol 3-phosphate (12-methyl-tridecanoyl, iso-C14) -> CDP-1,2-diisotetradecanoylglycerol (12-methyl-tridecanoyl, iso-C14) + Diphosphate  (cytoplasm)
   Genes: CAL30_RS00075
   MetaNetX MNXR80503

31. isotetradecanoyl-CDPdiacylglycerol-serine O-phosphatidyltransferase, EC 2.7.8.8
   CDP-1,2-diisotetradecanoylglycerol (12-methyl-tridecanoyl, iso-C14) + L-serine -> CMP + proton + Phosphatidylserine (12-methyl-tridecanoyl, iso-C14)  (cytoplasm)
   Genes: CAL30_RS03660
   MetaNetX MNXR28685

32. isotetradecanoyl-phosphatidylserine decarboxylase, EC 4.1.1.65
   proton + Phosphatidylserine (12-methyl-tridecanoyl, iso-C14) -> Carbon dioxide + Phosphatidylethanolamine (12-methyl-tridecanoyl, iso-C14)  (cytoplasm)
   Genes: CAL30_RS03655
   MetaNetX MNXR28691

33. isotetradecanoyl-glycerol-3-phosphate O-acyltransferase, EC 2.3.1.15
   Glycerol 3-phosphate + proton + fa1coa,Iso-C14:0 CoA Isotetradecanoyl-CoA -> 1-isotetradecanoyl-sn-glycerol 3-phosphate (12-methyl-tridecanoyl, iso-C14) + Coenzyme A  (cytoplasm)
   Genes: CAL30_RS03990 and CAL30_RS03860
   MetaNetX MNXR28664

34. isopentadecanoyl-1-acylglycerol-3-phosphate O-acyltransferase, EC 2.3.1.51
   1-isopentadecanoyl-sn-glycerol 3-phosphate (13-methyl-tetradecanoyl, iso-C15) + fa3coa,Iso-C15:0 CoA Isopentadecanoyl-CoA -> Coenzyme A + proton + 1,2-diisopentadecanoyl-sn-glycerol 3-phosphate (13-methyl-tetradecanoyl, iso-C15)  (cytoplasm)
   Genes: CAL30_RS03845
   MetaNetX MNXR28674

35. isopentadecanoyl-phosphatidate cytidylyltransferase, EC 2.7.7.41
   CTP + proton + 1,2-diisopentadecanoyl-sn-glycerol 3-phosphate (13-methyl-tetradecanoyl, iso-C15) -> CDP-1,2-diisopentadecanoylglycerol (13-methyl-tetradecanoyl, iso-C15) + Diphosphate  (cytoplasm)
   Genes: CAL30_RS00075
   MetaNetX MNXR80504

36. isopentadecanoyl-CDPdiacylglycerol-serine O-phosphatidyltransferase, EC 2.7.8.8
   CDP-1,2-diisopentadecanoylglycerol (13-methyl-tetradecanoyl, iso-C15) + L-serine -> CMP + proton + Phosphatidylserine (13-methyl-tetradecanoyl, iso-C15)  (cytoplasm)
   Genes: CAL30_RS03660
   MetaNetX MNXR28686

37. isopentadecanoyl-phosphatidylserine decarboxylase, EC 4.1.1.65
   proton + Phosphatidylserine (13-methyl-tetradecanoyl, iso-C15) -> Carbon dioxide + Phosphatidylethanolamine (13-methyl-tetradecanoyl, iso-C15)  (cytoplasm)
   Genes: CAL30_RS03655
   MetaNetX MNXR28692

38. isopentadecanoyl-glycerol-3-phosphate O-acyltransferase, EC 2.3.1.15
   Glycerol 3-phosphate + proton + fa3coa,Iso-C15:0 CoA Isopentadecanoyl-CoA -> 1-isopentadecanoyl-sn-glycerol 3-phosphate (13-methyl-tetradecanoyl, iso-C15) + Coenzyme A  (cytoplasm)
   Genes: CAL30_RS03990 and CAL30_RS03860
   MetaNetX MNXR28665

39. isoheptadecanoyl-1-acylglycerol-3-phosphate O-acyltransferase, EC 2.3.1.51
   1-isoheptadecanoyl-sn-glycerol 3-phosphate (15-methyl-hexadecanoyl, iso-C17) + fa11coa, Iso-C17:0 CoA Isoheptadecanoyl-CoA -> Coenzyme A + 1,2-diisoheptadecanoyl-sn-glycerol 3-phosphate (15-methyl-hexadecanoyl, iso-C17)  (cytoplasm)
   Genes: CAL30_RS03845
   MetaNetX MNXR28672

40. isoheptadecanoyl-phosphatidate cytidylyltransferase, EC 2.7.7.41
   CTP + proton + 1,2-diisoheptadecanoyl-sn-glycerol 3-phosphate (15-methyl-hexadecanoyl, iso-C17) -> CDP-1,2-diisoheptadecanoylglycerol (15-methyl-hexadecanoyl, iso-C17) + Diphosphate  (cytoplasm)
   Genes: CAL30_RS00075
   MetaNetX MNXR80501

41. isoheptadecanoyl-CDPdiacylglycerolsn-glycerol-3-phosphate 3-phosphatidyltransferase, EC 2.7.8.5
   CDP-1,2-diisoheptadecanoylglycerol (15-methyl-hexadecanoyl, iso-C17) + Glycerol 3-phosphate -> CMP + proton + Phosphatidylglycerophosphate (15-methyl-hexadecanoyl, iso-C17)  (cytoplasm)
   MetaNetX MNXR28716

42. isoheptadecanoyl-Phosphatidylglycerophosphate phosphohydrolase, EC 3.1.3.27
   Water + Phosphatidylglycerophosphate (15-methyl-hexadecanoyl, iso-C17) -> Phosphatidylglycerol (15-methyl-hexadecanoyl, iso-C17) + hydrogenphosphate  (cytoplasm)
   MetaNetX MNXR28722

43. isoheptadecanoyl-CDPdiacylglycerol-serine O-phosphatidyltransferase, EC 2.7.8.8
   CDP-1,2-diisoheptadecanoylglycerol (15-methyl-hexadecanoyl, iso-C17) + L-serine -> CMP + proton + Phosphatidylserine (15-methyl-hexadecanoyl, iso-C17)  (cytoplasm)
   Genes: CAL30_RS03660
   MetaNetX MNXR28683

44. isoheptadecanoyl-phosphatidylserine decarboxylase, EC 4.1.1.65
   proton + Phosphatidylserine (15-methyl-hexadecanoyl, iso-C17) -> Carbon dioxide + Phosphatidylethanolamine (15-methyl-hexadecanoyl, iso-C17)  (cytoplasm)
   Genes: CAL30_RS03655
   MetaNetX MNXR28689

45. isoheptadecanoyl-glycerol-3-phosphate O-acyltransferase, EC 2.3.1.15
   Glycerol 3-phosphate + fa11coa, Iso-C17:0 CoA Isoheptadecanoyl-CoA -> 1-isoheptadecanoyl-sn-glycerol 3-phosphate (15-methyl-hexadecanoyl, iso-C17) + Coenzyme A  (cytoplasm)
   Genes: CAL30_RS03860 and CAL30_RS03990
   MetaNetX MNXR28662

46. isohexadecanoyl-1-acylglycerol-3-phosphate O-acyltransferase, EC 2.3.1.51
   1-isohexadecanoyl-sn-glycerol 3-phosphate (14-methyl-pentadecanoyl, iso-C16) + fa6coa,Iso-C16:0 CoA Isohexadecanoyl-CoA -> Coenzyme A + proton + 1,2-diisohexadecanoyl-sn-glycerol 3-phosphate (14-methyl-pentadecanoyl, iso-C16)  (cytoplasm)
   Genes: CAL30_RS03845
   MetaNetX MNXR28676

47. isohexadecanoyl-phosphatidate cytidylyltransferase, EC 2.7.7.41
   CTP + proton + 1,2-diisohexadecanoyl-sn-glycerol 3-phosphate (14-methyl-pentadecanoyl, iso-C16) -> CDP-1,2-diisohexadecanoylglycerol (14-methyl-pentadecanoyl, iso-C16) + Diphosphate  (cytoplasm)
   Genes: CAL30_RS00075
   MetaNetX MNXR80506

48. isohexadecanoyl-CDPdiacylglycerol-serine O-phosphatidyltransferase, EC 2.7.8.8
   CDP-1,2-diisohexadecanoylglycerol (14-methyl-pentadecanoyl, iso-C16) + L-serine -> CMP + proton + Phosphatidylserine (14-methyl-pentadecanoyl, iso-C16)  (cytoplasm)
   Genes: CAL30_RS03660
   MetaNetX MNXR28688

49. isohexadecanoyl-phosphatidylserine decarboxylase, EC 4.1.1.65
   proton + Phosphatidylserine (14-methyl-pentadecanoyl, iso-C16) -> Carbon dioxide + Phosphatidylethanolamine (14-methyl-pentadecanoyl, iso-C16)  (cytoplasm)
   Genes: CAL30_RS03655
   MetaNetX MNXR28694

50. isohexadecanoyl-glycerol-3-phosphate O-acyltransferase, EC 2.3.1.15
   Glycerol 3-phosphate + proton + fa6coa,Iso-C16:0 CoA Isohexadecanoyl-CoA -> 1-isohexadecanoyl-sn-glycerol 3-phosphate (14-methyl-pentadecanoyl, iso-C16) + Coenzyme A  (cytoplasm)
   Genes: CAL30_RS03990 and CAL30_RS03860
   MetaNetX MNXR28667

51. anteisopentadecanoyl-1-acylglycerol-3-phosphate O-acyltransferase, EC 2.3.1.51
   1-anteisopentadecanoyl-sn-glycerol 3-phosphate (12-methyl-tetradecanoyl, anteiso-C15) + fa4coa,Anteiso-C15:0 CoA Anteisopentadecanoyl-CoA -> Coenzyme A + proton + 1,2-dianteisopentadecanoyl-sn-glycerol 3-phosphate (12-methyl-tetradecanoyl, anteiso-C15)  (cytoplasm)
   Genes: CAL30_RS03845
   MetaNetX MNXR28675

52. anteisopentadecanoyl-phosphatidate cytidylyltransferase, EC 2.7.7.41
   CTP + proton + 1,2-dianteisopentadecanoyl-sn-glycerol 3-phosphate (12-methyl-tetradecanoyl, anteiso-C15) -> CDP-1,2-dianteisopentadecanoylglycerol (12-methyl-tetradecanoyl, anteiso-C15) + Diphosphate  (cytoplasm)
   Genes: CAL30_RS00075
   MetaNetX MNXR80505

53. anteisopentadecanoyl-CDPdiacylglycerol-serine O-phosphatidyltransferase, EC 2.7.8.8
   CDP-1,2-dianteisopentadecanoylglycerol (12-methyl-tetradecanoyl, anteiso-C15) + L-serine -> CMP + proton + Phosphatidylserine (12-methyl-tetradecanoyl, anteiso-C15)  (cytoplasm)
   Genes: CAL30_RS03660
   MetaNetX MNXR28687

54. anteisopentadecanoyl-phosphatidylserine decarboxylase, EC 4.1.1.65
   proton + Phosphatidylserine (12-methyl-tetradecanoyl, anteiso-C15) -> Carbon dioxide + Phosphatidylethanolamine (12-methyl-tetradecanoyl, anteiso-C15)  (cytoplasm)
   Genes: CAL30_RS03655
   MetaNetX MNXR28693

55. anteisopentadecanoyl-glycerol-3-phosphate O-acyltransferase, EC 2.3.1.15
   fa4coa,Anteiso-C15:0 CoA Anteisopentadecanoyl-CoA + Glycerol 3-phosphate + proton -> 1-anteisopentadecanoyl-sn-glycerol 3-phosphate (12-methyl-tetradecanoyl, anteiso-C15) + Coenzyme A  (cytoplasm)
   Genes: CAL30_RS03860 and CAL30_RS03990
   MetaNetX MNXR28666

56. anteisoheptadecanoyl-1-acylglycerol-3-phosphate O-acyltransferase, EC 2.3.1.51
   1-anteisoheptadecanoyl-sn-glycerol 3-phosphate (14-methyl-hexadecanoyl, anteiso-C17) + fa12coa,Anteiso-C17:0 CoA Anteisoheptadecanoyl-CoA -> Coenzyme A + 1,2-dianteisoheptadecanoyl-sn-glycerol 3-phosphate (14-methyl-hexadecanoyl, anteiso-C17)  (cytoplasm)
   Genes: CAL30_RS03845
   MetaNetX MNXR28671

57. anteisoheptadecanoyl-phosphatidate cytidylyltransferase, EC 2.7.7.41
   CTP + proton + 1,2-dianteisoheptadecanoyl-sn-glycerol 3-phosphate (14-methyl-hexadecanoyl, anteiso-C17) -> CDP-1,2-dianteisoheptadecanoylglycerol (14-methyl-hexadecanoyl, anteiso-C17) + Diphosphate  (cytoplasm)
   Genes: CAL30_RS00075
   MetaNetX MNXR80502

58. anteisoheptadecanoyl-CDPdiacylglycerolsn-glycerol-3-phosphate 3-phosphatidyltransferase, EC 2.7.8.5
   CDP-1,2-dianteisoheptadecanoylglycerol (14-methyl-hexadecanoyl, anteiso-C17) + Glycerol 3-phosphate -> CMP + proton + Phosphatidylglycerophosphate (14-methyl-hexadecanoyl, anteiso-C17)  (cytoplasm)
   MetaNetX MNXR28717

59. anteisoheptadecanoyl-Phosphatidylglycerophosphate phosphohydrolase, EC 3.1.3.27
   Water + Phosphatidylglycerophosphate (14-methyl-hexadecanoyl, anteiso-C17) -> Phosphatidylglycerol (14-methyl-hexadecanoyl, anteiso-C17) + hydrogenphosphate  (cytoplasm)
   MetaNetX MNXR28723

60. anteisoheptadecanoyl-CDPdiacylglycerol-serine O-phosphatidyltransferase, EC 2.7.8.8
   CDP-1,2-dianteisoheptadecanoylglycerol (14-methyl-hexadecanoyl, anteiso-C17) + L-serine -> CMP + proton + Phosphatidylserine (14-methyl-hexadecanoyl, anteiso-C17)  (cytoplasm)
   Genes: CAL30_RS03660
   MetaNetX MNXR28684

61. anteisoheptadecanoyl-phosphatidylserine decarboxylase, EC 4.1.1.65
   proton + Phosphatidylserine (14-methyl-hexadecanoyl, anteiso-C17) -> Carbon dioxide + Phosphatidylethanolamine (14-methyl-hexadecanoyl, anteiso-C17)  (cytoplasm)
   Genes: CAL30_RS03655
   MetaNetX MNXR28690

62. anteisoheptadecanoyl-glycerol-3-phosphate O-acyltransferase, EC 2.3.1.15
   fa12coa,Anteiso-C17:0 CoA Anteisoheptadecanoyl-CoA + Glycerol 3-phosphate -> 1-anteisoheptadecanoyl-sn-glycerol 3-phosphate (14-methyl-hexadecanoyl, anteiso-C17) + Coenzyme A  (cytoplasm)
   Genes: CAL30_RS03990 and CAL30_RS03860
   MetaNetX MNXR28663

63. Glycerophosphodiester Phosphodiesterase (Glycerophosphocholine), EC 3.1.4.2, 3.1.4.46
   sn-Glycero-3-phosphocholine + Water -> Choline + Glycerol 3-phosphate + proton  (cytoplasm)
   Genes: CAL30_RS06505
   Rhea 16064; KEGG R01030; MetaNetX MNXR100410

64. glycerol-3-phosphate acyltransferase (C12:0), EC 2.3.1.15
   Dodecanoyl-ACP (n-C12:0ACP) + Glycerol 3-phosphate -> 1-acyl-sn-glycerol 3-phosphate(2-) + acyl carrier protein  (cytoplasm)
   Genes: (CAL30_RS03990 and CAL30_RS03860) or CAL30_RS04010
   MetaNetX MNXR55513

65. 1-tetradecanoyl-sn-glycerol 3-phosphate O-acyltransferase (n-C12:0), EC 2.3.1.51
   1-acyl-sn-glycerol 3-phosphate(2-) + Dodecanoyl-ACP (n-C12:0ACP) -> acyl carrier protein + 1,2-didodecanoyl-sn-glycerol 3-phosphate  (cytoplasm)
   Genes: CAL30_RS03845
   MetaNetX MNXR68311

66. CDP-diacylglycerol synthetase (n-C12:0), EC 2.7.7.41
   CTP + proton + 1,2-didodecanoyl-sn-glycerol 3-phosphate -> CDP-1,2-didodecanoylglycerol + Diphosphate  (cytoplasm)
   Genes: CAL30_RS00075
   MetaNetX MNXR68647

67. Phosphatidylserine syntase (n-C12:0), EC 2.7.8.8
   CDP-1,2-didodecanoylglycerol + L-serine -> CMP + proton + phosphatidylserine (didodecanoyl, n-C12:0)  (cytoplasm)
   Genes: CAL30_RS03660
   MetaNetX MNXR69812

68. Phosphatidylserine decarboxylase (n-C12:0), EC 4.1.1.65
   proton + phosphatidylserine (didodecanoyl, n-C12:0) -> Carbon dioxide + phosphatidylethanolamine (didodecanoyl, n-C12:0)  (cytoplasm)
   Genes: CAL30_RS03655
   MetaNetX MNXR84034

69. glycerol-3-phosphate acyltransferase (C14:0), EC 2.3.1.15
   Glycerol 3-phosphate + Myristoyl-ACP (n-C14:0ACP) -> 1-tetradecanoyl-sn-glycerol 3-phosphate + acyl carrier protein  (cytoplasm)
   Genes: CAL30_RS03990 and CAL30_RS03860
   MetaNetX MNXR69065

70. 1-tetradecanoyl-sn-glycerol 3-phosphate O-acyltransferase (n-C14:0), EC 2.3.1.51
   1-tetradecanoyl-sn-glycerol 3-phosphate + Myristoyl-ACP (n-C14:0ACP) -> acyl carrier protein + 1,2-ditetradecanoyl-sn-glycerol 3-phosphate  (cytoplasm)
   Genes: CAL30_RS03845
   MetaNetX MNXR81582

71. glycerol-3-phosphate acyltransferase (C14:1), EC 2.3.1.15
   Glycerol 3-phosphate + cis-tetradec-7-enoyl-[acyl-carrier protein] (n-C14:1) -> 1-tetradec-7-enoyl-sn-glycerol 3-phosphate + acyl carrier protein  (cytoplasm)
   Genes: (CAL30_RS03990 and CAL30_RS03860) or CAL30_RS04010
   MetaNetX MNXR69066

72. 1-tetradec-7-enoyl-sn-glycerol 3-phosphate O-acyltransferase (n-C14:1), EC 2.3.1.51
   1-tetradec-7-enoyl-sn-glycerol 3-phosphate + cis-tetradec-7-enoyl-[acyl-carrier protein] (n-C14:1) -> acyl carrier protein + 1,2-ditetradec-7-enoyl-sn-glycerol 3-phosphate  (cytoplasm)
   Genes: CAL30_RS03845
   MetaNetX MNXR68313

73. CDP-diacylglycerol synthetase (n-C14:1), EC 2.7.7.41
   CTP + proton + 1,2-ditetradec-7-enoyl-sn-glycerol 3-phosphate -> CDP-1,2-ditetradec-7-enoylglycerol + Diphosphate  (cytoplasm)
   Genes: CAL30_RS00075
   MetaNetX MNXR68649

74. Phosphatidylserine syntase (n-C14:1), EC 2.7.8.8
   CDP-1,2-ditetradec-7-enoylglycerol + L-serine -> CMP + proton + phosphatidylserine (ditetradec-7-enoyl, n-C14:1)  (cytoplasm)
   Genes: CAL30_RS03660
   MetaNetX MNXR69814

75. Phosphatidylserine decarboxylase (n-C14:1), EC 4.1.1.65
   proton + phosphatidylserine (ditetradec-7-enoyl, n-C14:1) -> Carbon dioxide + phosphatidylethanolamine (ditetradec-7-enoyl, n-C14:1)  (cytoplasm)
   Genes: CAL30_RS03655
   MetaNetX MNXR94266

76. glycerol-3-phosphate acyltransferase (C16:0), EC 2.3.1.15
   Glycerol 3-phosphate + Palmitoyl-ACP (n-C16:0ACP) -> 1-hexadecanoyl-sn-glycerol 3-phosphate + acyl carrier protein  (cytoplasm)
   Genes: (CAL30_RS03860 and CAL30_RS03990) or CAL30_RS04010
   MetaNetX MNXR69067

77. 1-hexadecanoyl-sn-glycerol 3-phosphate O-acyltransferase (n-C16:0), EC 2.3.1.51
   1-hexadecanoyl-sn-glycerol 3-phosphate + Palmitoyl-ACP (n-C16:0ACP) -> acyl carrier protein + 1,2-dihexadecanoyl-sn-glycerol 3-phosphate  (cytoplasm)
   Genes: CAL30_RS03845
   MetaNetX MNXR81583

78. glycerol-3-phosphate acyltransferase (C16:1), EC 2.3.1.15
   Glycerol 3-phosphate + cis-hexadec-9-enoyl-[acyl-carrier protein] (n-C16:1) -> 1-hexadec-9-enoyl-sn-glycerol 3-phosphate + acyl carrier protein  (cytoplasm)
   Genes: CAL30_RS03860 and CAL30_RS03990
   MetaNetX MNXR82925

79. 1-hexadec-7-enoyl-sn-glycerol 3-phosphate O-acyltransferase (n-C16:1), EC 2.3.1.51
   1-hexadec-9-enoyl-sn-glycerol 3-phosphate + cis-hexadec-9-enoyl-[acyl-carrier protein] (n-C16:1) -> acyl carrier protein + 1,2-dihexadec-9-enoyl-sn-glycerol 3-phosphate  (cytoplasm)
   Genes: CAL30_RS03845
   MetaNetX MNXR81585

80. CDP-diacylglycerol synthetase (n-C16:1), EC 2.7.7.41
   CTP + proton + 1,2-dihexadec-9-enoyl-sn-glycerol 3-phosphate -> CDP-1,2-dihexadec-9-enoylglycerol + Diphosphate  (cytoplasm)
   Genes: CAL30_RS00075
   MetaNetX MNXR68652

81. Phosphatidylserine syntase (n-C16:1), EC 2.7.8.8
   CDP-1,2-dihexadec-9-enoylglycerol + L-serine -> CMP + proton + phosphatidylserine (dihexadec-9-enoyl, n-C16:1)  (cytoplasm)
   Genes: CAL30_RS03660
   MetaNetX MNXR69816

82. Phosphatidylserine decarboxylase (n-C16:1), EC 4.1.1.65
   proton + phosphatidylserine (dihexadec-9-enoyl, n-C16:1) -> Carbon dioxide + phosphatidylethanolamine (dihexadec-9enoyl, n-C16:1)  (cytoplasm)
   Genes: CAL30_RS03655
   MetaNetX MNXR84036

83. glycerol-3-phosphate acyltransferase (C18:0), EC 2.3.1.15
   Glycerol 3-phosphate + Octadecanoyl-ACP (n-C18:0ACP) -> 1-octadecanoyl-sn-glycerol 3-phosphate + acyl carrier protein  (cytoplasm)
   Genes: CAL30_RS03990 and CAL30_RS03860
   MetaNetX MNXR82926

84. 1-octadecanoyl-sn-glycerol 3-phosphate O-acyltransferase (n-C18:0), EC 2.3.1.51
   1-octadecanoyl-sn-glycerol 3-phosphate + Octadecanoyl-ACP (n-C18:0ACP) -> acyl carrier protein + 1,2-dioctadecanoyl-sn-glycerol 3-phosphate  (cytoplasm)
   Genes: CAL30_RS03845
   MetaNetX MNXR81586

85. glycerol-3-phosphate acyltransferase (C18:1), EC 2.3.1.15
   Glycerol 3-phosphate + cis-octadec-11-enoyl-[acyl-carrier protein] (n-C18:1) -> 1-octadec-11-enoyl-sn-glycerol 3-phosphate + acyl carrier protein  (cytoplasm)
   Genes: CAL30_RS03860 and CAL30_RS03990
   MetaNetX MNXR82928

86. 1-octadec-7-enoyl-sn-glycerol 3-phosphate O-acyltransferase (n-C18:1), EC 2.3.1.51
   1-octadec-11-enoyl-sn-glycerol 3-phosphate + cis-octadec-11-enoyl-[acyl-carrier protein] (n-C18:1) -> acyl carrier protein + 1,2-dioctadec-11-enoyl-sn-glycerol 3-phosphate  (cytoplasm)
   Genes: CAL30_RS03845
   MetaNetX MNXR81588

87. CDP-diacylglycerol synthetase (n-C18:1), EC 2.7.7.41
   CTP + proton + 1,2-dioctadec-11-enoyl-sn-glycerol 3-phosphate -> CDP-1,2-dioctadec-11-enoylglycerol + Diphosphate  (cytoplasm)
   Genes: CAL30_RS00075
   MetaNetX MNXR68654

88. Phosphatidylserine syntase (n-C18:1), EC 2.7.8.8
   CDP-1,2-dioctadec-11-enoylglycerol + L-serine -> CMP + proton + phosphatidylserine (dioctadec-11-enoyl, n-C18:1)  (cytoplasm)
   Genes: CAL30_RS03660
   MetaNetX MNXR69818

89. Phosphatidylserine decarboxylase (n-C18:1), EC 4.1.1.65
   proton + phosphatidylserine (dioctadec-11-enoyl, n-C18:1) -> Carbon dioxide + phosphatidylethanolamine (dioctadec-11-enoyl, n-C18:1)  (cytoplasm)
   Genes: CAL30_RS03655
   MetaNetX MNXR69807

90. Glycerophosphodiester phosphodiesterase (Glycerophosphoethanolamine), EC 3.1.4.46
   sn-Glycero-3-phosphoethanolamine + Water -> Ethanolamine + Glycerol 3-phosphate + proton  (cytoplasm)
   Genes: CAL30_RS06505
   MetaNetX MNXR2803

91. Glycerophosphodiester phosphodiesterase (Glycerophosphoserine), EC 3.1.4.46
   Glycerophosphoserine + Water -> Glycerol 3-phosphate + proton + L-serine  (cytoplasm)
   Genes: CAL30_RS06505

92. Glycerophosphodiester phosphodiesterase (Glycerophosphoglycerol), EC 3.1.4.46
   Glycerophosphoglycerol + Water -> Glycerol 3-phosphate + Glycerol + proton  (cytoplasm)
   Genes: CAL30_RS06505
   MetaNetX MNXR69183

Subsystem: Glycerophospholipid metabolism